# Polyketide sugar unit biosynthesis - Enterobacter sp. N18-03635
KEGG pathway enb00523
Organism: Enterobacter sp. N18-03635 (Prokaryotes > Bacteria > Enterobacteria > Enterobacter)
The steps and any description are KEGG's general ones. This genome's genes are matched to them by orthology.
Class: Metabolism > Metabolism of terpenoids and polyketides

dTDP-L-Rha biosynthesis, Glc-1P => dTDP-L-Rha (module M00793, partly present):
Step 1: D-Glucose 1-phosphate => dTDP-glucose. dTTP + D-Glucose 1-phosphate <=> Diphosphate + dTDP-glucose (R02328, EC 2.7.7.24). Catalysed by glucose-1-phosphate thymidylyltransferase: rfbA (ELK40_14900).
Step 2: dTDP-glucose => dTDP-4-oxo-6-deoxy-D-glucose. dTDP-glucose <=> dTDP-4-oxo-6-deoxy-D-glucose + H2O (R06513, EC 4.2.1.46). Catalysed by dTDP-glucose 4,6-dehydratase: rfbB (ELK40_14905).
Step 3: dTDP-4-oxo-6-deoxy-D-glucose <=> dTDP-4-dehydro-beta-L-rhamnose (R06514, EC 5.1.3.13). Catalysed by dTDP-4-dehydrorhamnose 3,5-epimerase: rfbC (ELK40_14895).
Step 4: dTDP-4-dehydro-beta-L-rhamnose => dTDP-L-rhamnose. Reaction R02777. No gene is listed for this step.

Compounds on the reference map, across all species:
D-Glucose 1-phosphate; dTDP-4-dehydro-beta-L-rhamnose; dTDP-glucose; dTDP-6-deoxy-beta-L-talose; dTDP-L-rhamnose; dTDP-4-amino-4,6-dideoxy-D-glucose; dTDP-D-glucuronate; dTDP-3,4-dioxo-2,6-dideoxy-D-glucose; dTDP-D-fucose; dTDP-4-dimethylamino-4,6-dideoxy-5-C-methyl-D-allose; dTDP-4-oxo-5-C-methyl-L-rhamnose; dTDP-4-amino-4,6-dideoxy-5-C-methyl-D-allose; dTDP-4-oxo-6-deoxy-D-glucose; dTDP-3-oxo-6-deoxy-D-glucose; dTDP-3-oxo-4,6-dideoxy-D-glucose; dTDP-3-amino-3,4,6-trideoxy-D-glucose; dTDP-D-desosamine; dTDP-6-deoxy-D-allose; dTDP-3-methyl-4-oxo-2,6-dideoxy-L-allose; dTDP-L-mycarose; Maltol; dTDP-L-megosamine; dTDP-L-olivose; dTDP-L-oleandrose; dTDP-4-oxo-2,6-dideoxy-D-glucose; dTDP-3-amino-3,6-dideoxy-D-glucose; dTDP-4-oxo-6-deoxy-D-allose; dTDP-4-oxo-2,6-dideoxy-L-mannose; dTDP-4-oxo-2,6-dideoxy-D-allose; dTDP-D-mycaminose; dTDP-3-amino-2,3,6-trideoxy-4-keto-D-glucose; dTDP-5-dimethyl-L-lyxose; dTDP-3-oxo-2,6-dideoxy-D-glucose; dTDP-2,6-dideoxy-D-kanosamine; dTDP-D-angolosamine; dTDP-4-oxo-2,3,6-trideoxy-D-glucose; dTDP-4-amino-2,3,4,6-tetradeoxy-D-glucose; dTDP-D-forosamine; dTDP-3-methyl-4-oxo-2,6-dideoxy-D-glucose; dTDP-3-amino-3,6-dideoxy-alpha-D-galactopyranose; dTDP-3-dimethylamino-3,6-dideoxy-alpha-D-galactopyranose; dTDP-3-dehydro-6-deoxy-alpha-D-galactopyranose; dTDP-3-acetamido-3,6-dideoxy-alpha-D-galactopyranose; dTDP-alpha-D-fucofuranose; dTDP-3-O-methyl-4-oxo-2,6-dideoxy-L-mannose; dTDP-3-N,N-dimethylamino-2,3,6-trideoxy-4-keto-D-glucose; dTDP-3-N,N-dimethylamino-4-oxo-2,3,6-trideoxy-L-allose; dTDP-4-hydroxyamino-4,6-dideoxy-alpha-D-glucose; dTDP-4-deoxy-4-thio-alpha-D-digitoxose; dTDP-3-O-methyl-beta-L-rhamnose; dTDP-4-oxo-alpha-D-xylose; dTDP-4-oxo-2-deoxy-alpha-D-pentos-2-ene; dTDP-4-oxo-2-deoxy-beta-L-xylose; dTDP-4-amino-2,4-dideoxy-beta-L-xylose; dTDP-4-methylamino-2,4-dideoxy-beta-L-xylose; dTDP-4-ethylamino-3-O-methyl-2,4-dideoxy-L-threo-pentopyranose; dTDP-3-methyl-4-oxo-alpha-D-ribopyranose; dTDP-madurosamine

Related pathways:
Novobiocin biosynthesis; Amino sugar and nucleotide sugar metabolism; Streptomycin biosynthesis
